One subsystem of complete metabolite info (LewisLabUCSD/celegans_reconciliation), a genome-scale metabolic model of an organism or community that the file does not name: 3 reactions and 2 genes.

1. ATP:thiamine diphosphotransferase
   ATP [cytosol] + Thiamin [mitochondrion] → H+ [mitochondrion] + AMP [nucleus] + Thiamine diphosphate [cytosol]
   Genes: tpk-1

2. thiamine pyrophosphate demand (cytosolic)
   Thiamine diphosphate →  (cytosol)
   Genes: NA

3. thiamine pyrophosphate demand (mitochondrial)
   Thiamine diphosphate →  (cytosol)
   Genes: NA

Subsystem: Thiamine metabolism